One subsystem of GCF_020709385.1 (pascalaldo/bigg_models_data), a genome-scale metabolic model of an organism or community that the file does not name: 3 reactions and 5 genes.
The model file names no subsystems; reactions are grouped by the subsystem or pathway that their identifiers have in BiGG, VMH, KEGG or MetaCyc, so a group may be only a fragment of its pathway.

reaction | equation | compartment | EC | gene rule | PMID
Acid phosphatase (FMN) | FMN C17H19N4O9P + H2O → Phosphate + Riboflavin C17H20N4O6 | cytosol | 3.1.3.102, 3.1.3.2 | CLOINNGCF_020709385_02690 or CLOINNGCF_020709385_09650 or CLOINNGCF_020709385_16460 | -
GTP cyclohydrolase II | GTP + 3 H2O → 2 5 Diamino 6 hydroxy 4 5 phosphoribosylamino pyrimidine + Formate + 2 H+ + Diphosphate | cytosol | - | CLOINNGCF_020709385_20840 | -
Diaminohydroxyphosphoribosylaminopyrimidine deaminase | 2 5 Diamino 6 hydroxy 4 5 phosphoribosylamino pyrimidine + H2O + H+ → 5-Amino-6-(5'-phosphoribosylamino)uracil + Ammonium | cytosol | - | CLOINNGCF_020709385_20830 | -

Subsystem: Riboflavin metabolism